Nitrogen metabolism - Halomonas sp. KO116
KEGG pathway hak00910
Organism: Halomonas sp. KO116 (Prokaryotes > Bacteria > other Gammaproteobacteria > Halomonas)
Derived from the reference map by orthology, which does not show that the pathway is active here.
Class: Metabolism > Energy metabolism

The biological process of the nitrogen cycle is a complex interplay among different microorganisms catalyzing different reactions, where nitrogen is found in various oxidation states ranging from +5 in nitrate to -3 in ammonia. The core nitrogen cycle involves four reduction pathways and two oxidation pathways. Nitrogen fixation is the process of reducing atmospheric molecular nitrogen to ammonia, a biologically useful reduced form incorporated into amino acids and other vital compounds. The ability of fixing atmospheric nitrogen by the nitrogenase enzyme complex is present in restricted prokaryotes (diazotrophs). The other reduction pathways are assimilatory nitrate reduction and dissimilatory nitrate reduction both for conversion to ammonia, and denitrification. Denitrification is a respiration in which nitrate or nitrite is reduced as a terminal electron acceptor under low oxygen or anoxic conditions, producing gaseous nitrogen compounds (N2, NO and N2O) to the atmosphere. The two oxidation pathways are nitrification and anaerobic ammonium oxidation (anammox). Nitrification is the oxidation of ammonia (NH3) with oxygen into nitrite followed by the oxidation of nitrite into nitrate. The first step is performed by ammonia-oxidizing microorganisms (e.g., Nitrosomonas and Nitrosococcus) and the second step by nitrite-oxidizing microorganisms (e.g., Nitrobacter). Anammox is a biochemical process of oxidizing ammonium (NH4+) into dinitrogen gas (N2) using nitrite as an electron acceptor. It occurs in the anammoxosome, a membrane bound compartment inside the cytoplasm, of anammox bacteria (e.g., Planctomycetes).

Dissimilatory nitrate reduction, nitrate => ammonia (module M00530, complete in this genome)
1. Nitrate => Nitrite. Nitrite + Acceptor + H2O <=> Nitrate + Reduced acceptor (R00798, EC 1.7.99.-). Catalysed by nitrate reductase / nitrite oxidoreductase, alpha subunit: KO116_02326; nitrate reductase / nitrite oxidoreductase, beta subunit: KO116_02325; nitrate reductase gamma subunit: KO116_02323. Alternatively: Nitrate + Hydroquinone <=> Nitrite + Quinone + H2O (R09497, EC 1.7.5.1). Catalysed by nitrate reductase / nitrite oxidoreductase, alpha subunit: KO116_02326; nitrate reductase / nitrite oxidoreductase, beta subunit: KO116_02325; nitrate reductase gamma subunit: KO116_02323.
2. Nitrite => Ammonia. Ammonia + 3 NAD+ + 2 H2O <=> Nitrite + 3 NADH + 3 H+ (R00787, EC 1.7.1.15, 1.7.1.4). Catalysed by nitrite reductase (NADH) large subunit: KO116_03357; nitrite reductase (NADH) small subunit: KO116_03358; nitrite reductase [NAD(P)H] large subunit: KO116_03356.

Further reactions
- Nitrite => Ammonia. Ammonia + 3 NADP+ + 2 H2O <=> Nitrite + 3 NADPH + 3 H+ (R00789, EC 1.7.1.4). Catalysed by nitrite reductase [NAD(P)H] large subunit: KO116_03356.
- Carbamoyl phosphate => Carbamate. ATP + Carbamate <=> ADP + Carbamoyl phosphate (R01395, EC 2.7.2.2). Catalysed by carbamate kinase: KO116_01389.
- Ammonia => L-Glutamine. ATP + L-Glutamate + Ammonia <=> ADP + Orthophosphate + L-Glutamine (R00253, EC 6.3.1.2). Catalysed by glutamine synthetase: KO116_04124.
- L-Glutamate <=> Ammonia. L-Glutamate + NAD+ + H2O <=> 2-Oxoglutarate + Ammonia + NADH + H+ (R00243, EC 1.4.1.2). Catalysed by glutamate dehydrogenase: KO116_03093.
- L-Glutamate <=> Ammonia. L-Glutamate + NADP+ + H2O <=> 2-Oxoglutarate + Ammonia + NADPH + H+ (R00248, EC 1.4.1.13, 1.4.1.4). Catalysed by glutamate dehydrogenase (NADP+): KO116_00478; glutamate synthase (NADPH) large chain: KO116_03588; glutamate synthase (NADPH) small chain: KO116_03587.
- L-Glutamine => L-Glutamate. 2 L-Glutamate + NADP+ <=> L-Glutamine + 2-Oxoglutarate + NADPH + H+ (R00114, EC 1.4.1.13). Catalysed by glutamate synthase (NADPH) large chain: KO116_03588; glutamate synthase (NADPH) small chain: KO116_03587.
- CO2 => HCO3-. HCO3- + H+ <=> CO2 + H2O (R10092, EC 4.2.1.1). Catalysed by carbonic anhydrase: KO116_02245.
- HCO3- + Cyanate => Carbamate. Cyanate + H+ + HCO3- <=> CO2 + Carbamate (R03546, EC 4.2.1.104). Catalysed by cyanate lyase: KO116_03193.
- 2-Nitropropane => Nitrite. Ethylnitronate + Oxygen + Reduced FMN <=> Acetaldehyde + Nitrite + FMN + H2O (R00025, EC 1.13.12.16). Catalysed by nitronate monooxygenase: KO116_02124.

Other genes on the map
- KO116_02335: hypothetical protein [K02575]
- KO116_02337: major facilitator superfamily MFS_1 [K02575]
- KO116_03333: major facilitator superfamily MFS_1 [K02575]

Modules complete in this genome
- Dissimilatory nitrate reduction, nitrate => ammonia (M00530)
